Vitamin B6 metabolism in an organism or community that the file does not name
Subsystem of lane122s000603_bin.2.s (franciscozorrilla/soil_auxo), a genome-scale metabolic model of an organism or community that the file does not name. It holds 3 reactions and 1 gene.
The model file names no subsystems; reactions are grouped by the subsystem or pathway that their identifiers have in BiGG, VMH, KEGG or MetaCyc, so a group may be only a fragment of its pathway.

- Pyridoxamine + Pyruvate <=> L-Alanine + Pyridoxal in the cytosol. Pyridoxamine-pyruvic transaminase, no gene assigned.
- H+ + NADPH + Pyridoxal => NADP+ + Pyridoxine in the cytosol. Pyridoxine:NADP+ 4-oxidoreductase (EC 1.1.1.65), no gene assigned.
- O2 + Pyridoxine => Hydrogen peroxide + Pyridoxal in the cytosol. Pyridoxine oxidase (EC 1.1.3.12, 1.4.3.5), encoded by NODE_59_length_13233_cov_2_434707_1.